Shewanella_sp_NWS_MAG_00001_testmultiplegenomes (TheMEMOLab/SalmonMicrobialGenomeAtlas_SMGA): genome-scale metabolic model of an organism or community that the file does not name
File Shewanella_sp_NWS_MAG_00001_testmultiplegenomes.mat in the GitHub repository TheMEMOLab/SalmonMicrobialGenomeAtlas_SMGA.
Created by DEMETER, Molecular Systems Physiology group

The model has 1199 reactions, 1067 metabolites and 780 genes. Metabolites by compartment: cytosol 972, extracellular space 95.

Subsystems (reactions, genes):
- Glycerophospholipid metabolism: 153, 24
- Transport, extracellular: 112, 74
- Exchange/demand reaction: 103, 107
- Fatty acid synthesis: 81, 24
- Nucleotide interconversion: 72, 51
- Cell wall biosynthesis: 41, 31
- Valine, leucine, and isoleucine metabolism: 34, 27
- Lipopolysaccharide biosynthesis: 30, 13
- Glycolysis/gluconeogenesis: 26, 25
- Folate metabolism: 23, 20
- Ubiquinone and other terpenoid-quinone biosynthesis: 22, 17
- Methionine and cysteine metabolism: 21, 19
- Glycine, serine, alanine, and threonine metabolism: 21, 25
- Pyrimidine synthesis: 21, 10
- Arginine and proline metabolism: 20, 31
- NAD metabolism: 20, 20
- Peptide metabolism: 18, 6
- Pentose phosphate pathway: 18, 16
- Citric acid cycle: 17, 17
- Vitamin B12 metabolism: 16, 12
- Purine catabolism: 14, 19
- Pyruvate metabolism: 14, 27
- Fatty acid oxidation: 14, 8
- Purine synthesis: 14, 15
- Reactions with no subsystem: 14, 15
- Vitamin B6 metabolism: 13, 8
- Terpenoid backbone biosynthesis: 13, 7
- Phenylalanine metabolism: 13, 16
- CoA synthesis: 12, 9
- Pyrimidine catabolism: 11, 8
- Aminosugar metabolism: 11, 15
- Vitamin B2 metabolism: 11, 14
- Glutamate metabolism: 10, 21
- Lysine metabolism: 10, 10
- Histidine metabolism: 10, 11
- Tyrosine metabolism: 9, 9
- Tryptophan metabolism: 9, 8
- Heme synthesis: 9, 6
- Starch and sucrose metabolism: 8, 2
- Thiamine metabolism: 8, 8
- Butanoate metabolism: 7, 8
- Glutathione metabolism: 7, 10
- Pentose and glucuronate interconversions: 7, 7
- Propanoate metabolism: 7, 10
- Urea cycle: 6, 10
- Alanine and aspartate metabolism: 6, 10
- Biotin metabolism: 6, 6
- Fructose and mannose metabolism: 5, 5
- Sulfur metabolism: 5, 9
- Nucleotide salvage pathway: 4, 4
- Cholesterol metabolism: 4, 3
- Glyoxylate and dicarboxylate metabolism: 4, 11
- Unassigned: 4, 4
- Beta-alanine metabolism: 3, 2
- Oxidative phosphorylation: 3, 3
- Plant polysaccharide degradation: 3, 1
- Inositol phosphate metabolism: 3, 1
- Others: 3, 1
- ROS detoxification: 3, 7
- Methane metabolism: 2, 1
- Nucleotide sugar metabolism: 2, 0
- Galactose metabolism: 2, 2
- Tetrahydrobiopterin metabolism: 2, 2
- Selenoamino acid metabolism: 2, 3
- Aminobenzoate degradation: 1, 1
- Miscellaneous: 1, 2
- Geraniol degradation: 1, 1